A KEGG organism pathway
Organism: Acetobacter pasteurianus IFO 3283-03 (Prokaryotes > Bacteria > Alphaproteobacteria > Acetobacter)
Derived from the reference map by orthology, which does not show that the pathway is active here.

Reactions:
  Palmitoyl-CoA => Hexadecanoic acid. Palmitoyl-CoA + H2O <=> CoA + Hexadecanoic acid (R01274, EC 3.1.2.-). Catalysed by acyl-CoA thioesterase: APA03_05590.

Other genes on the map:
  APA03_24870: lipolytic enzyme

The pathway described above: Biosynthesis of unsaturated fatty acids - Acetobacter pasteurianus IFO 3283-03
KEGG pathway apf01040
Class: Metabolism > Lipid metabolism
